Miscellaneous in Escherichia coli EC4422
Subsystem of AGORA2 Escherichia coli EC4422, a genome-scale metabolic model of Escherichia coli EC4422, version 2.01. It holds 16 reactions and 31 genes.

reaction | equation | compartment | EC | gene rule | PMID
AAPAT: ADP:alpha-D-aldose-1-phosphate adenylyltransferase | ADP + beta-L-Aldose 1-phosphate <=> ADP-aldose + phosphate | cytosol | - | WP_001090366.1 | -
AMDH: Amide hydrolase | Amide + H2O <=> R total + Ammonium | cytosol | - | ECEC4422_RS01580 or WP_001301638.1 | -
CSDPGS: cyclic 2,3-diphosphoglycerate synthase | 2,3-bisphosphonato-D-glycerate(5-) + ATP + H+ <=> ADP + Cyclic 2,3-bisphospho-D-glycerate + phosphate | cytosol | - | ECEC4422_RS07710 or WP_001219242.1 | -
GLYALDPP: D-Glyceraldehyde 3-phosphate phosphatase | L-arginine + Glyceraldehyde 3-phosphate <=> H+ + L-N2-(2-Carboxyethyl)arginine + phosphate | cytosol | - | WP_000357265.1 or ECEC4422_RS05490 | -
H2CO3D: Carboxylic Acid Dissociation | CO2 + H2O <=> H+ + Bicarbonate | cytosol | 4.2.1.1 | (WP_000658652.1 or ECEC4422_RS21640 or ECEC4422_RS22840) or WP_000651595.1 | -
HMR_9492: Peptidylproline Cis-Trans-Isomerase | Peptidylproline-(Omega=0) <=> Peptidylproline-(Omega=180) | cytosol | 5.2.1.8 | WP_000861334.1 | -
HMR_9522: Aminoacyl-tRNA Aminoacylhydrolase | N-Substituted-Aminoacyl-tRNA + H2O => N-Substituted-Amino-Acid + tRNA | cytosol | 3.1.1.29 | ECEC4422_RS02235 | -
HMR_9549: S-Adenosyl-L-Methionine:2- (3-Carboxy-3-Aminopropyl)-L-Histidine Methyltransferase | Peptide-2-[3-Carboxy-3-(Methylammonio)Propyl]-L-Histidine + S-Adenosyl-L-homocysteine + H+ <=> Peptide-2-(3-Carboxy-3-Aminopropyl)-L-Histidine + S-Adenosyl-L-methionine | cytosol | 2.1.1.98 | ECEC4422_RS17640 or WP_000068725.1 or WP_000838077.1 | -
OHNADOR: alcohol:NAD+ oxidoreductase | 2-Hydroxymethylnaphthalene + NAD+ <=> 2-Naphthaldehyde + H+ + NADH | cytosol | - | ECEC4422_RS03530 or ECEC4422_RS15690 or ECEC4422_RS14315 or ECEC4422_RS21700 or ECEC4422_RS00080 | -
OHOR: alcohol:NAD+ oxidoreductase | 1-Hydroxymethylnaphthalene + NAD+ <=> 1-Naphthaldehyde + H+ + NADH | cytosol | - | ECEC4422_RS21700 or ECEC4422_RS00080 or ECEC4422_RS15690 or ECEC4422_RS14315 or ECEC4422_RS03530 | -
OPMEPH: Orthophosphoric-monoester phosphohydrolase (alkaline optimum) | H2O + Phosphate monoester <=> H+ + alcohol + phosphate | cytosol | - | WP_000114286.1 or WP_000985542.1 | -
PDT: NAD+:peptide-diphthamide N-(ADP-D-ribosyl)transferase | NAD+ + Peptide diphthamide <=> H+ + Nicotinamide + Peptide N-(ADP-D-ribosyl)diphthamide | cytosol | - | ECEC4422_RS23540 or WP_000477811.1 | -
POHNADOR: primary_alcohol:NAD+ oxidoreductase | Primary alcohol + NAD+ <=> Aldehyde + H+ + NADH | cytosol | - | ECEC4422_RS03530 or ECEC4422_RS15690 or ECEC4422_RS14315 or ECEC4422_RS21700 or ECEC4422_RS00080 | -
PPH: [Acetyl-CoA carboxylase] phosphate phosphohydrolase | [Acetyl-CoA carboxylase] phosphate + H2O <=> [Acetyl-CoA carboxylase] + H+ + phosphate | cytosol | - | WP_000482901.1 or WP_000057871.1 | -
PRDX: Peroxidase (Multiple Substrates) | Hydrogen peroxide + methanol => formaldehyde + 2 H2O | cytosol | 1.11.1.21, 1.11.1.6, 1.11.1.7 | (WP_000488340.1 or ECEC4422_RS22110 or ECEC4422_RS12945 or ECEC4422_RS01645) or (ECEC4422_RS22110 or ECEC4422_RS01645) | -
SOHOR: Secondary_alcohol:NAD+ oxidoreductase | Secondary alcohol + NAD+ <=> H+ + Ketone + NADH | cytosol | - | ECEC4422_RS00080 or ECEC4422_RS21700 or ECEC4422_RS03530 or ECEC4422_RS14315 or ECEC4422_RS15690 | -